Nicotinate and nicotinamide metabolism in Zoogloea sp. LCSB751
Subsystem of 1965277.0 (lanl/friendlyNets), a genome-scale metabolic model of Zoogloea sp. LCSB751. It holds 13 reactions and 21 genes.
The model file names no subsystems; reactions are grouped by the subsystem or pathway that their identifiers have in BiGG, VMH, KEGG or MetaCyc, so a group may be only a fragment of its pathway.

reaction | equation | compartment | EC | gene rule | PMID
NAD+ phosphohydrolase | H2O + NAD => AMP + 2 H+ + Nicotinamide ribonucleotide | cytosol | 3.6.1.22, 3.6.1.9 | WP_079434678.1 | -
Nicotinamide ribonucleotide phosphohydrolase | Nicotinamide ribonucleotide + H2O => N-Ribosylnicotinamide + Phosphate | cytosol | 3.1.3.5 | WP_079434243.1 or WP_173862715.1 or WP_079433040.1 | -
Nicotinamide-D-ribonucleotide amidohydrolase | H2O + Nicotinamide ribonucleotide <=> NH3 + Nicotinate ribonucleotide | cytosol | 3.5.1.42 | WP_079434758.1 | -
Nicotinate D-ribonucleotide phosphohydrolase | Nicotinate ribonucleotide + H2O => Nicotinate D-ribonucleoside + Phosphate | cytosol | 3.1.3.5 | WP_079433490.1 or WP_079434243.1 or WP_173862715.1 or WP_079433040.1 | -
ATP:nicotinamide-nucleotide adenylyltransferase | ATP + Nicotinate ribonucleotide <=> Deamido-NAD + PPi | cytosol | 2.7.7.1, 2.7.7.18 | WP_079434840.1 | -
deamido-NAD+:ammonia ligase (AMP-forming) | ATP + NH3 + Deamido-NAD => NAD + PPi + AMP + 2 H+ | cytosol | 6.3.1.5, 6.3.5.1 | WP_079432896.1 | -
ATP:nicotinamide-nucleotide adenylyltransferase | ATP + Nicotinamide ribonucleotide => NAD + PPi | cytosol | 2.7.7.1, 2.7.7.18 | WP_079434840.1 | -
NADPH:NAD+ oxidoreductase (B-specific) | NAD + NADPH <=> NADH + NADP | cytosol | 1.6.1.1, 1.6.1.2, 1.6.1.3 | WP_139379652.1 or WP_139379511.1 or WP_216820131.1 or WP_079435239.1 or WP_079435887.1 or WP_079435237.1 or WP_079435885.1 or WP_079435886.1 or WP_079435238.1 | -
ATP:NAD+ 2'-phosphotransferase | ATP + NAD => NADP + ADP + H+ | cytosol | 2.7.1.23 | WP_079433639.1 | -
L-aspartate:oxygen oxidoreductase | O2 + L-Aspartate => H2O2 + H+ + Iminoaspartate | cytosol | 1.4.3.16 | WP_079435595.1 | -
glycerone phosphate:iminosuccinate alkyltransferase (cyclizing) | Glycerone-phosphate + Iminoaspartate => Quinolinate + 2 H2O + Phosphate | cytosol | 2.5.1.72 | WP_079436353.1 | -
Nicotinate-nucleotide:pyrophosphate phosphoribosyltransferase (carboxylating) | H+ + PRPP + Quinolinate => CO2 + PPi + Nicotinate ribonucleotide | cytosol | 2.4.2.19 | WP_079436824.1 | -
Nicotinate D-ribonucleotide:diphosphate phosphoribosyltransferase | PRPP + Niacin => PPi + Nicotinate ribonucleotide | cytosol | 2.4.2.11 | - | -